# Nucleotide excision repair - Clostridium sp. BNL1100
KEGG pathway clb03420
Organism: Clostridium sp. BNL1100 (Prokaryotes > Bacteria > Clostridia > Clostridium)
Derived from the reference map by orthology, which does not show that the pathway is active here.
Class: Genetic Information Processing > Replication and repair

Genes:
* Clo1100_3811: transcription-repair coupling factor Mfd [K03723; EC 5.6.2.4]
* Clo1100_2524: excinuclease ABC,
* Clo1100_2792: Excinuclease ATPase subunit [K03701]
* Clo1100_1117: excinuclease ABC,
* Clo1100_0500: excinuclease ABC,
